Pathway: Microbial metabolism in diverse environments - Maribellus comscasis (part 2 of 2)
KEGG pathway mcos01120
Organism: Maribellus comscasis (Prokaryotes > Bacteria > Bacteroidota > Maribellus)
Projected from a reference pathway through KEGG orthologs, so not all of it need apply to this organism.

## Further reactions
2-Oxoglutarate <=> Succinyl-CoA. 2-Oxoglutarate + CoA + NAD+ <=> Succinyl-CoA + CO2 + NADH + H+ (R08549, EC 1.2.1.105). Catalysed by dihydrolipoyl dehydrogenase: lpdA; 2-oxoglutarate dehydrogenase E2 component (dihydrolipoamide succinyltransferase): odhB (GM418_00365), GM418_26600; multifunctional 2-oxoglutarate metabolism enzyme: GM418_00370.
L-Glutamate <=> L-Glutamyl-tRNA(Glu). tRNA(Glu) + L-Glutamate + ATP <=> L-Glutamyl-tRNA(Glu) + Diphosphate + AMP (R05578, EC 6.1.1.17). Catalysed by glutamyl-tRNA synthetase: GM418_13360.
L-Glutamyl-tRNA(Glu) <=> (S)-4-Amino-5-oxopentanoate. L-Glutamyl-tRNA(Glu) + NADPH + H+ <=> (S)-4-Amino-5-oxopentanoate + tRNA(Glu) + NADP+ (R04109, EC 1.2.1.70). Catalysed by glutamyl-tRNA reductase: GM418_11140.
(S)-4-Amino-5-oxopentanoate <=> 5-Aminolevulinate. 5-Aminolevulinate <=> (S)-4-Amino-5-oxopentanoate (R02272, EC 5.4.3.8). Catalysed by glutamate-1-semialdehyde 2,1-aminomutase: hemL (GM418_11120).
5-Aminolevulinate <=> Porphobilinogen. 2 5-Aminolevulinate <=> Porphobilinogen + 2 H2O (R00036, EC 4.2.1.24). Catalysed by porphobilinogen synthase: hemB (GM418_11125).
Porphobilinogen <=> Hydroxymethylbilane. 4 Porphobilinogen + H2O <=> Hydroxymethylbilane + 4 Ammonia (R00084, EC 2.5.1.61). Catalysed by hydroxymethylbilane synthase: hemC (GM418_11135).
Hydroxymethylbilane <=> Uroporphyrinogen III. Hydroxymethylbilane <=> Uroporphyrinogen III + H2O (R03165, EC 4.2.1.75). Catalysed by uroporphyrinogen-III synthase: GM418_11130, GM418_11995.
Uroporphyrinogen III <=> Precorrin 2. 2 S-Adenosyl-L-methionine + Uroporphyrinogen III <=> 2 S-Adenosyl-L-homocysteine + Precorrin 2 (R03194, EC 2.1.1.107). Catalysed by uroporphyrin-III C-methyltransferase: cobA (GM418_18845).
3-Phospho-D-glycerate <=> 3-Phosphonooxypyruvate. 3-Phospho-D-glycerate + NAD+ <=> 3-Phosphonooxypyruvate + NADH + H+ (R01513, EC 1.1.1.95). Catalysed by D-3-phosphoglycerate dehydrogenase / 2-oxoglutarate reductase: serA (GM418_00755), GM418_04050, GM418_04670, GM418_22020.
Glycerone phosphate <=> Methylglyoxal. Glycerone phosphate <=> Methylglyoxal + Orthophosphate (R01016, EC 4.2.3.3). Catalysed by methylglyoxal synthase: GM418_14720.
D-Fructose 6-phosphate <=> D-Fructose 1,6-bisphosphate. Diphosphate + D-Fructose 6-phosphate <=> Orthophosphate + D-Fructose 1,6-bisphosphate (R00764, EC 2.7.1.90). Catalysed by diphosphate-dependent phosphofructokinase: GM418_18185; ATP-dependent phosphofructokinase / diphosphate-dependent phosphofructokinase: GM418_16145.
D-Ribose 5-phosphate <=> 5-Phospho-alpha-D-ribose 1-diphosphate. ATP + D-Ribose 5-phosphate <=> AMP + 5-Phospho-alpha-D-ribose 1-diphosphate (R01049, EC 2.7.6.1). Catalysed by ribose-phosphate pyrophosphokinase: prs (GM418_01345).
Glutaconyl-1-CoA <=> Crotonoyl-CoA. Glutaconyl-1-CoA <=> Crotonoyl-CoA + CO2 (R03028, EC 1.3.8.6, 7.2.4.5). Catalysed by carboxybiotin decarboxylase: GM418_21780, GM418_28165; glutaconyl-CoA/methylmalonyl-CoA decarboxylase subunit gamma: GM418_28160; glutaconyl-CoA/methylmalonyl-CoA decarboxylase subunit delta: GM418_28155.
D-Lysine <=> 6-Amino-2-oxohexanoate. D-Lysine + 2-Oxo acid <=> 6-Amino-2-oxohexanoate + D-Amino acid (R02851, EC 2.6.1.21). Catalysed by D-alanine transaminase: dat (GM418_30855).
L-Serine <=> O-Acetyl-L-serine. L-Serine + Acetyl-CoA <=> O-Acetyl-L-serine + CoA (R00586, EC 2.3.1.30). Catalysed by serine O-acetyltransferase: GM418_24690.
Hydrogen sulfide + O-Acetyl-L-serine <=> Acetate + L-Cysteine. O-Acetyl-L-serine + Hydrogen sulfide <=> L-Cysteine + Acetate (R00897, EC 2.5.1.47). Catalysed by cysteine synthase: cysK (GM418_17205).
L-Serine <=> 5,10-Methylenetetrahydromethanopterin. L-Serine + 5,6,7,8-Tetrahydromethanopterin <=> 5,10-Methylenetetrahydromethanopterin + Glycine + H2O (R09099, EC 2.1.2.1). Catalysed by glycine hydroxymethyltransferase: GM418_24515.
2-Phospho-D-glycerate <=> 3-Phospho-D-glycerate (R01518, EC 5.4.2.11, 5.4.2.12). Catalysed by 2,3-bisphosphoglycerate-dependent phosphoglycerate mutase: GM418_29130; 2,3-bisphosphoglycerate-independent phosphoglycerate mutase: GM418_08090; 2,3-bisphosphoglycerate-independent phosphoglycerate mutase: GM418_22690.
alpha-D-Glucose 6-phosphate <=> beta-D-Fructose 6-phosphate (R02740, EC 5.3.1.9). Catalysed by glucose-6-phosphate isomerase: GM418_15925.
L-Aspartate 4-semialdehyde <=> (2S,4S)-4-Hydroxy-2,3,4,5-tetrahydrodipicolinate. L-Aspartate 4-semialdehyde + Pyruvate <=> (2S,4S)-4-Hydroxy-2,3,4,5-tetrahydrodipicolinate + H2O (R10147, EC 4.3.3.7). Catalysed by 4-hydroxy-tetrahydrodipicolinate synthase: GM418_25205.
D-Tagaturonate <=> D-Fructuronate (R11624, EC 5.1.2.7). Catalysed by tagaturonate epimerase: GM418_31150.
Ammonia <=> L-Glutamine. ATP + L-Glutamate + Ammonia <=> ADP + Orthophosphate + L-Glutamine (R00253, EC 6.3.1.2). Catalysed by glutamine synthetase: GM418_15245, GM418_16635, GM418_16655, GM418_16660.
Acrylic acid <=> Acrylamide. Acrylic acid + Ammonia <=> Acrylamide + H2O (R05551, EC 3.5.1.4). Catalysed by amidase: GM418_12670.
3'-Phosphoadenylyl sulfate <=> Adenylyl sulfate. 3'-Phosphoadenylyl sulfate + H2O <=> Adenylyl sulfate + Orthophosphate (R00508, EC 3.1.3.7). Catalysed by 3'(2'), 5'-bisphosphate nucleotidase: cysQ (GM418_00845), GM418_11895; bifunctional oligoribonuclease and PAP phosphatase NrnA: GM418_25710.
Hydrogen sulfide <=> Polysulfide. n Hydrogen sulfide + n Quinone <=> Polysulfide + n Hydroquinone (R10152, EC 1.8.5.4). Catalysed by sulfide:quinone oxidoreductase: GM418_00855, GM418_06280.
Methanethiol <=> Dimethyl sulfide. S-Adenosyl-L-methionine + Methanethiol <=> S-Adenosyl-L-homocysteine + Dimethyl sulfide (R11546, EC 2.1.1.334). Catalysed by methanethiol S-methyltransferase: GM418_19870.
Nitrogen <=> Ammonia. 16 ATP + Nitrogen + 8 Reduced ferredoxin + 8 H+ + 16 H2O <=> 16 Orthophosphate + 16 ADP + 8 Oxidized ferredoxin + 2 Ammonia + Hydrogen (R05185, EC 1.18.6.1). Catalysed by nitrogenase molybdenum-iron protein alpha chain: nifD; nitrogenase iron protein NifH: nifH; nitrogenase molybdenum-iron protein beta chain: nifK.
Thiosulfate <=> Hydrogen sulfide. Thiosulfate + Menaquinol <=> Sulfite + Hydrogen sulfide + Menaquinone (R10149, EC 1.8.5.5). Catalysed by thiosulfate reductase / polysulfide reductase chain A: GM418_06250.
Parapyruvate <=> Pyruvate. Parapyruvate <=> 2 Pyruvate (R00008, EC 4.1.3.17). Catalysed by 4-hydroxy-4-methyl-2-oxoglutarate aldolase: GM418_25090.
Carbamoyl phosphate <=> Ammonia + CO2. ATP + Ammonia + HCO3- <=> ADP + Carbamoyl phosphate + H2O (R00150, EC 2.7.2.2). Catalysed by carbamate kinase: arcC (GM418_21800).
D-Glucose 1-phosphate <=> UDP-glucose. UTP + D-Glucose 1-phosphate <=> Diphosphate + UDP-glucose (R00289, EC 2.7.7.9). Catalysed by UTP--glucose-1-phosphate uridylyltransferase: galU (GM418_21695).
UDP-glucose <=> UDP-glucuronate. UDP-glucose + H2O + 2 NAD+ <=> UDP-glucuronate + 2 NADH + 2 H+ (R00286, EC 1.1.1.22). Catalysed by UDPglucose 6-dehydrogenase: GM418_19015.
4-Carboxy-4-hydroxy-2-oxoadipate <=> Pyruvate + Oxaloacetate. 4-Carboxy-4-hydroxy-2-oxoadipate <=> Oxaloacetate + Pyruvate (R00350, EC 4.1.3.17). Catalysed by 4-hydroxy-4-methyl-2-oxoglutarate aldolase: GM418_25090.
Ethanol <=> Acetaldehyde. Ethanol + NAD+ <=> Acetaldehyde + NADH + H+ (R00754, EC 1.1.1.1). Catalysed by alcohol dehydrogenase: GM418_26530; alcohol dehydrogenase, propanol-preferring: GM418_28170.
D-Fructose 1-phosphate <=> Glycerone phosphate. D-Fructose 1-phosphate <=> Glycerone phosphate + D-Glyceraldehyde (R02568, EC 4.1.2.13). Catalysed by fructose-bisphosphate aldolase, class II: fbaA, GM418_09630, GM418_10400; fructose-bisphosphate aldolase, class I: GM418_19685, GM418_29135.
D-Glucose 1-phosphate <=> alpha-D-Glucose. D-Glucose 1-phosphate + H2O <=> alpha-D-Glucose + Orthophosphate (R00947, EC 3.1.3.10). Catalysed by glucose-1-phosphatase: GM418_12725.
alpha-D-Glucose <=> beta-D-Glucose (R01602, EC 5.1.3.3). Catalysed by aldose 1-epimerase: GM418_15200, GM418_21710, GM418_23400, GM418_26825, GM418_28945.
D-Glucono-1,5-lactone <=> D-Gluconic acid. D-Glucono-1,5-lactone + H2O <=> D-Gluconic acid (R01519, EC 3.1.1.17). Catalysed by gluconolactonase: GM418_02830, GM418_02925.
beta-D-Glucose <=> beta-D-Glucose 6-phosphate. ATP + beta-D-Glucose <=> ADP + beta-D-Glucose 6-phosphate (R01600, EC 2.7.1.1, 2.7.1.2). Catalysed by hexokinase: GM418_07580; glucokinase: GM418_00720, GM418_09140, GM418_24950, GM418_26150.
alpha-D-Glucose <=> alpha-D-Glucose 6-phosphate. ATP + alpha-D-Glucose <=> ADP + alpha-D-Glucose 6-phosphate (R01786, EC 2.7.1.1, 2.7.1.2). Catalysed by hexokinase: GM418_07580; glucokinase: GM418_00720, GM418_09140, GM418_24950, GM418_26150.
D-Glucose 1-phosphate <=> alpha-D-Glucose 6-phosphate (R00959, EC 5.4.2.2). Catalysed by phosphoglucomutase: GM418_17815.
myo-Inositol <=> 2,4,6/3,5-Pentahydroxycyclohexanone. myo-Inositol + NAD+ <=> 2,4,6/3,5-Pentahydroxycyclohexanone + NADH + H+ (R01183, EC 1.1.1.18). Catalysed by myo-inositol 2-dehydrogenase / D-chiro-inositol 1-dehydrogenase: GM418_07190, GM418_07875, GM418_08905, GM418_09615, iolG (GM418_10365), GM418_15620.
2,4,6/3,5-Pentahydroxycyclohexanone <=> 3D-3,5/4-Trihydroxycyclohexane-1,2-dione. 2,4,6/3,5-Pentahydroxycyclohexanone <=> 3D-3,5/4-Trihydroxycyclohexane-1,2-dione + H2O (R02782, EC 4.2.1.44). Catalysed by inosose dehydratase: GM418_05555, GM418_10370.
3D-3,5/4-Trihydroxycyclohexane-1,2-dione <=> 5-Deoxy-D-glucuronate. 3D-3,5/4-Trihydroxycyclohexane-1,2-dione + H2O <=> 5-Deoxy-D-glucuronate (R08603, EC 3.7.1.22). Catalysed by 3D-(3,5/4)-trihydroxycyclohexane-1,2-dione acylhydrolase (decyclizing): iolD (GM418_10385).
5-Deoxy-D-glucuronate <=> 2-Deoxy-5-keto-D-gluconic acid (R08503, EC 5.3.1.30). Catalysed by 5-deoxy-glucuronate isomerase: iolB (GM418_10395).
2-Deoxy-5-keto-D-gluconic acid <=> 2-Deoxy-5-keto-D-gluconic acid 6-phosphate. 2-Deoxy-5-keto-D-gluconic acid + ATP <=> 2-Deoxy-5-keto-D-gluconic acid 6-phosphate + ADP (R05661, EC 2.7.1.92). Catalysed by 5-dehydro-2-deoxygluconokinase: iolC (GM418_10390).
Benzoyl phosphate <=> Benzoate. Benzoyl phosphate + H2O <=> Benzoate + Orthophosphate (R01421, EC 3.6.1.7). Catalysed by acylphosphatase: GM418_16920.
Cholesterol <=> Cholest-4-en-3-one. Cholesterol + Oxygen <=> Cholest-4-en-3-one + Hydrogen peroxide (R01459, EC 1.1.3.6). Catalysed by cholesterol oxidase: GM418_25450.
D-Glucuronate <=> D-Glucuronate 1-phosphate. ATP + D-Glucuronate <=> ADP + D-Glucuronate 1-phosphate (R01476, EC 2.7.1.43). Catalysed by glucuronokinase: GM418_21700.
D-Glucuronate <=> D-Fructuronate (R01482, EC 5.3.1.12). Catalysed by glucuronate isomerase: uxaC.
Pyridoxamine <=> Pyridoxal. Pyridoxamine + H2O + Oxygen <=> Pyridoxal + Ammonia + Hydrogen peroxide (R01710, EC 1.4.3.5). Catalysed by pyridoxamine 5'-phosphate oxidase: pdxH (GM418_17755).
Pyridoxine <=> Pyridoxal. Pyridoxine + Oxygen <=> Pyridoxal + Hydrogen peroxide (R01711, EC 1.4.3.5). Catalysed by pyridoxamine 5'-phosphate oxidase: pdxH.
O-Phospho-L-homoserine <=> L-Threonine. O-Phospho-L-homoserine + H2O <=> L-Threonine + Orthophosphate (R01466, EC 4.2.3.1). Catalysed by threonine synthase: thrC (GM418_22695).
L-Threonine <=> Glycine. L-Threonine <=> Glycine + Acetaldehyde (R00751, EC 4.1.2.48). Catalysed by threonine aldolase: GM418_17720.
L-Homoserine <=> L-Aspartate 4-semialdehyde. L-Homoserine + NAD+ <=> L-Aspartate 4-semialdehyde + NADH + H+ (R01773, EC 1.1.1.3). Catalysed by bifunctional aspartokinase / homoserine dehydrogenase 1: thrA, GM418_27950.
L-Homoserine <=> L-Aspartate 4-semialdehyde. L-Homoserine + NADP+ <=> L-Aspartate 4-semialdehyde + NADPH + H+ (R01775, EC 1.1.1.3). Catalysed by bifunctional aspartokinase / homoserine dehydrogenase 1: thrA, GM418_27950.
L-Homoserine <=> O-Succinyl-L-homoserine. Succinyl-CoA + L-Homoserine <=> CoA + O-Succinyl-L-homoserine (R01777, EC 2.3.1.46). Catalysed by homoserine O-succinyltransferase/O-acetyltransferase: metA (GM418_27940).
L-Rhamnose <=> L-Rhamnulose (R02437, EC 5.3.1.14). Catalysed by L-rhamnose isomerase: GM418_02255.
L-Rhamnulose <=> L-Rhamnulose 1-phosphate. ATP + L-Rhamnulose <=> ADP + L-Rhamnulose 1-phosphate (R03014, EC 2.7.1.5). Catalysed by rhamnulokinase: rhaB (GM418_01220).
2-Dehydro-3-deoxy-L-rhamnonate <=> (S)-Lactaldehyde. 2-Dehydro-3-deoxy-L-rhamnonate <=> (S)-Lactaldehyde + Pyruvate (R02261, EC 4.1.2.53). Catalysed by 2-dehydro-3-deoxy-L-rhamnonate aldolase: GM418_26085.
(4R,7R)-4-Isopropenyl-7-methyl-2-oxo-oxepanone <=> (3R)-6-Hydroxy-3-isopropenyl-heptanoate. (4R,7R)-4-Isopropenyl-7-methyl-2-oxo-oxepanone + H2O <=> (3R)-6-Hydroxy-3-isopropenyl-heptanoate (R06390, EC 3.1.1.83). Catalysed by epsilon-lactone hydrolase: GM418_25235.
epsilon-Caprolactone <=> 6-Hydroxyhexanoic acid. epsilon-Caprolactone + H2O <=> 6-Hydroxyhexanoic acid (R03751, EC 3.1.1.17, 3.1.1.83). Catalysed by gluconolactonase: GM418_02830, GM418_02925; epsilon-lactone hydrolase: GM418_25235.
N-Succinyl-LL-2,6-diaminoheptanedioate <=> LL-2,6-Diaminoheptanedioate. N-Succinyl-LL-2,6-diaminoheptanedioate + H2O <=> Succinate + LL-2,6-Diaminoheptanedioate (R02734, EC 3.5.1.18). Catalysed by succinyl-diaminopimelate desuccinylase: GM418_27090.
LL-2,6-Diaminoheptanedioate <=> meso-2,6-Diaminoheptanedioate (R02735, EC 5.1.1.7). Catalysed by diaminopimelate epimerase: GM418_09535.
meso-2,6-Diaminoheptanedioate <=> L-Lysine. meso-2,6-Diaminoheptanedioate <=> L-Lysine + CO2 (R00451, EC 4.1.1.20). Catalysed by diaminopimelate decarboxylase: lysA (GM418_09540), GM418_12155.
L-Fucose <=> L-Fuculose (R03163, EC 5.3.1.25, 5.3.1.3). Catalysed by L-fucose/D-arabinose isomerase: GM418_00190.
L-Fuculose 1-phosphate <=> (S)-Lactaldehyde + Glycerone phosphate. L-Fuculose 1-phosphate <=> Glycerone phosphate + (S)-Lactaldehyde (R02262, EC 4.1.2.17). Catalysed by L-fuculose-phosphate aldolase: GM418_02250.
2-Carboxy-2,5-dihydro-5-oxofuran-2-acetate <=> 2-Oxo-2,3-dihydrofuran-5-acetate. 2-Carboxy-2,5-dihydro-5-oxofuran-2-acetate <=> 2-Oxo-2,3-dihydrofuran-5-acetate + CO2 (R03470, EC 4.1.1.44). Catalysed by 4-carboxymuconolactone decarboxylase: GM418_03345, GM418_23245.
D-Allose 6-phosphate <=> D-Allulose 6-phosphate (R09030, EC 5.3.1.6). Catalysed by ribose 5-phosphate isomerase B: rpiB.
O-Phospho-L-serine <=> 3-Phosphonooxypyruvate. O-Phospho-L-serine + 2-Oxoglutarate <=> 3-Phosphonooxypyruvate + L-Glutamate (R04173, EC 2.6.1.52). Catalysed by phosphoserine aminotransferase: serC (GM418_04055).
2,3,4,5-Tetrahydrodipicolinate <=> (2S,4S)-4-Hydroxy-2,3,4,5-tetrahydrodipicolinate. 2,3,4,5-Tetrahydrodipicolinate + NAD+ + H2O <=> (2S,4S)-4-Hydroxy-2,3,4,5-tetrahydrodipicolinate + NADH + H+ (R04198, EC 1.17.1.8). Catalysed by 4-hydroxy-tetrahydrodipicolinate reductase: dapB (GM418_24820).
2,3,4,5-Tetrahydrodipicolinate <=> (2S,4S)-4-Hydroxy-2,3,4,5-tetrahydrodipicolinate. 2,3,4,5-Tetrahydrodipicolinate + NADP+ + H2O <=> (2S,4S)-4-Hydroxy-2,3,4,5-tetrahydrodipicolinate + NADPH + H+ (R04199, EC 1.17.1.8). Catalysed by 4-hydroxy-tetrahydrodipicolinate reductase: dapB.
Protoanemonin <=> cis-Acetylacrylate. Protoanemonin + H2O <=> cis-Acetylacrylate (R05510, EC 3.1.1.45). Catalysed by carboxymethylenebutenolidase: GM418_10065.
N-Succinyl-LL-2,6-diaminoheptanedioate <=> N-Succinyl-2-L-amino-6-oxoheptanedioate. N-Succinyl-LL-2,6-diaminoheptanedioate + 2-Oxoglutarate <=> N-Succinyl-2-L-amino-6-oxoheptanedioate + L-Glutamate (R04475, EC 2.6.1.17). Catalysed by acetylornithine/N-succinyldiaminopimelate aminotransferase: GM418_17255, GM418_20840.
cis-4-Carboxymethylenebut-2-en-4-olide <=> 2-Maleylacetate. cis-4-Carboxymethylenebut-2-en-4-olide + H2O <=> 2-Maleylacetate (R03893, EC 3.1.1.45). Catalysed by carboxymethylenebutenolidase: GM418_10065.
Chloroacetaldehyde <=> Chloroacetic acid. Chloroacetaldehyde + NAD+ + H2O <=> Chloroacetic acid + NADH + H+ (R05286, EC 1.2.1.3). Catalysed by aldehyde dehydrogenase (NAD+): GM418_12005.
Chloroacetic acid <=> Glycolate. Chloroacetic acid + H2O <=> Glycolate + Hydrochloric acid (R05287, EC 3.8.1.2). Catalysed by 2-haloacid dehalogenase: GM418_20985.
trans-3-Chloro-2-propene-1-ol <=> trans-3-Chloroallyl aldehyde. trans-3-Chloro-2-propene-1-ol + NAD+ <=> trans-3-Chloroallyl aldehyde + NADH + H+ (R05233, EC 1.1.1.1). Catalysed by alcohol dehydrogenase: GM418_26530; alcohol dehydrogenase, propanol-preferring: GM418_28170.
trans-3-Chloroallyl aldehyde <=> trans-3-Chloroacrylic acid. trans-3-Chloroallyl aldehyde + H2O <=> trans-3-Chloroacrylic acid + 2 H+ (R05237, EC 1.2.1.3). Catalysed by aldehyde dehydrogenase (NAD+): GM418_12005.
cis-3-Chloro-2-propene-1-ol <=> cis-3-Chloroallyl aldehyde. cis-3-Chloro-2-propene-1-ol + NAD+ <=> cis-3-Chloroallyl aldehyde + NADH + H+ (R05234, EC 1.1.1.1). Catalysed by alcohol dehydrogenase: GM418_26530; alcohol dehydrogenase, propanol-preferring: GM418_28170.
cis-3-Chloroallyl aldehyde <=> cis-3-Chloroacrylic acid. cis-3-Chloroallyl aldehyde + H2O <=> cis-3-Chloroacrylic acid + 2 H+ (R05238, EC 1.2.1.3). Catalysed by aldehyde dehydrogenase (NAD+): GM418_12005.
cis-2-Chloro-4-carboxymethylenebut-2-en-1,4-olide <=> 2-Chloromaleylacetate. cis-2-Chloro-4-carboxymethylenebut-2-en-1,4-olide + H2O <=> 2-Chloromaleylacetate (R05511, EC 3.1.1.45). Catalysed by carboxymethylenebutenolidase: GM418_10065.
trans-4-Carboxymethylenebut-2-en-4-olide <=> 2-Maleylacetate. trans-4-Carboxymethylenebut-2-en-4-olide + H2O <=> 2-Maleylacetate (R06838, EC 3.1.1.45). Catalysed by carboxymethylenebutenolidase: GM418_10065.
(4S,7R)-4-Isopropenyl-7-methyl-2-oxo-oxepanone <=> (3S)-6-Hydroxy-3-isopropenyl-heptanoate. (4S,7R)-4-Isopropenyl-7-methyl-2-oxo-oxepanone + H2O <=> (3S)-6-Hydroxy-3-isopropenyl-heptanoate (R06392, EC 3.1.1.83). Catalysed by epsilon-lactone hydrolase: GM418_25235.
2,5-Dichloro-carboxymethylenebut-2-en-4-olide <=> 2,5-Dichloro-4-oxohex-2-enedioate. 2,5-Dichloro-carboxymethylenebut-2-en-4-olide + H2O <=> 2,5-Dichloro-4-oxohex-2-enedioate (R06835, EC 3.1.1.45). Catalysed by carboxymethylenebutenolidase: GM418_10065.
1-Hydroxymethylnaphthalene <=> 1-Naphthaldehyde. 1-Hydroxymethylnaphthalene + NAD+ <=> 1-Naphthaldehyde + NADH + H+ (R06917, EC 1.1.1.1). Catalysed by alcohol dehydrogenase: GM418_26530; alcohol dehydrogenase, propanol-preferring: GM418_28170.
(2-Naphthyl)methanol <=> 2-Naphthaldehyde. (2-Naphthyl)methanol + NAD+ <=> 2-Naphthaldehyde + NADH + H+ (R06927, EC 1.1.1.1). Catalysed by alcohol dehydrogenase: GM418_26530; alcohol dehydrogenase, propanol-preferring: GM418_28170.
2-Phenylacetamide <=> Phenylacetic acid. 2-Phenylacetamide + H2O <=> Phenylacetic acid + Ammonia (R02540, EC 3.5.1.4). Catalysed by amidase: GM418_12670.
Benzamide <=> Benzoate. Benzamide + H2O <=> Benzoate + Ammonia (R05590, EC 3.5.1.4). Catalysed by amidase: GM418_12670.
Trinitrotoluene <=> 4-Hydroxylamino-2,6-dinitrotoluene. Trinitrotoluene + 2 NADPH + 2 H+ <=> 4-Hydroxylamino-2,6-dinitrotoluene + 2 NADP+ + H2O (R08014, EC 1.-.-.-). Catalysed by N-ethylmaleimide reductase: GM418_23540.
Trinitrotoluene <=> 4-Hydroxylamino-2,6-dinitrotoluene. Trinitrotoluene + 2 NADH + 2 H+ <=> 4-Hydroxylamino-2,6-dinitrotoluene + 2 NAD+ + H2O (R08017, EC 1.-.-.-). Catalysed by N-ethylmaleimide reductase: GM418_23540.
Trinitrotoluene <=> 2-Hydroxylamino-4,6-dinitrotoluene. Trinitrotoluene + 2 NADH + 2 H+ <=> 2-Hydroxylamino-4,6-dinitrotoluene + 2 NAD+ + H2O (R08042, EC 1.-.-.-). Catalysed by N-ethylmaleimide reductase: GM418_23540.
5-Fluoromuconolactone <=> 2-Maleylacetate. 5-Fluoromuconolactone + H2O <=> 2-Maleylacetate + Hydrofluoric acid (R08120, EC 3.1.1.45). Catalysed by carboxymethylenebutenolidase: GM418_10065.
4-Fluoromuconolactone <=> 2-Maleylacetate. 4-Fluoromuconolactone + H2O <=> 2-Maleylacetate + Hydrofluoric acid (R08121, EC 3.1.1.45). Catalysed by carboxymethylenebutenolidase: GM418_10065.
L-Fucose <=> L-Fucono-1,5-lactone. L-Fucose + NAD+ <=> L-Fucono-1,5-lactone + NADH + H+ (R08926, EC 1.1.1.122). Catalysed by D-threo-aldose 1-dehydrogenase: GM418_23515.
L-Fucono-1,5-lactone <=> L-Fuconate. L-Fucono-1,5-lactone + H2O <=> L-Fuconate (R10689, EC 3.1.1.120). Catalysed by L-fucono-1,5-lactonase: GM418_03305.
2,3,5-Trichlorodienelactone <=> 2,3,5-Trichloromaleylacetate. 2,3,5-Trichlorodienelactone + H2O <=> 2,3,5-Trichloromaleylacetate (R09136, EC 3.1.1.45). Catalysed by carboxymethylenebutenolidase: GM418_10065.
3-Chloro-2-methyldienelactone <=> 3-Chloro-2-methylmaleylacetate. 3-Chloro-2-methyldienelactone + H2O <=> 3-Chloro-2-methylmaleylacetate (R09220, EC 3.1.1.45). Catalysed by carboxymethylenebutenolidase: GM418_10065.
2-Chloro-5-methyl-cis-dienelactone <=> 2-Chloro-5-methylmaleylacetate. 2-Chloro-5-methyl-cis-dienelactone + H2O <=> 2-Chloro-5-methylmaleylacetate (R09222, EC 3.1.1.45). Catalysed by carboxymethylenebutenolidase: GM418_10065.
1D-chiro-Inositol <=> 1-Keto-D-chiro-inositol. 1D-chiro-Inositol + NAD+ <=> 1-Keto-D-chiro-inositol + NADH + H+ (R09951, EC 1.1.1.369). Catalysed by myo-inositol 2-dehydrogenase / D-chiro-inositol 1-dehydrogenase: GM418_07190, GM418_07875, GM418_08905, GM418_09615, iolG, GM418_15620.

## Other genes on the map
kduI (GM418_03225): 5-dehydro-4-deoxy-D-glucuronate isomerase [K01815; EC 5.3.1.17]
GM418_01485: cupin domain-containing protein [K26933; EC 4.2.99.25]
GM418_08010: cupin domain-containing protein [K26933; EC 4.2.99.25]

## Modules complete in this genome
Pentose phosphate pathway (Pentose phosphate cycle) (M00004)
Pentose phosphate pathway, oxidative phase, glucose-6P => ribulose-5P (M00006)
Pentose phosphate pathway, non-oxidative phase, fructose-6P => ribose-5P (M00007)
Assimilatory sulfate reduction, sulfate => H2S (M00176)
CAM (Crassulacean acid metabolism), dark (M00168)
CAM (Crassulacean acid metabolism), light (M00169)
Nitrogen fixation, nitrogen => ammonia (M00175)
